Model Exported from COBRA Toolbox (ashi198/GSMM_internship): Pantothenate and CoA biosynthesis
Organism: an organism or community that the file does not name
15 reactions and 24 genes.

- ATP + Dephospho-CoA <-> ADP + CoA in the unknownCompartment1. ATP:dephospho-CoA 3'-phosphotransferase, encoded by WP_065110801.1. Included by getKEGGModelForOrganism (using HMMs)
- CO2 + (S)-2-Acetolactate <-> 2 Pyruvate in the unknownCompartment1. pyruvate:pyruvate acetaldehydetransferase (decarboxylating);, encoded by WP_065105564.1 or WP_102281292.1 or WP_008219984.1. Included by getKEGGModelForOrganism (using HMMs)
- L-Aspartate <-> CO2 + beta-Alanine in the unknownCompartment1. L-aspartate 1-carboxy-lyase (beta-alanine-forming), encoded by WP_198592804.1 or WP_102298864.1 or WP_102336576.1. Included by getKEGGModelForOrganism (using HMMs)
- H2O + NAD+ + 3-Aminopropanal <-> NADH + H+ + beta-Alanine in the unknownCompartment1. 3-aminopropanal:NAD+ oxidoreductase, encoded by WP_102296976.1 or WP_102298609.1 or WP_102300153.1 or WP_102300352.1 or WP_102296964.1. Included by getKEGGModelForOrganism (using HMMs)
- ATP + beta-Alanine + (R)-Pantoate <-> Diphosphate + AMP + Pantothenate in the unknownCompartment1. (R)-Pantoate:beta-alanine ligase (AMP-forming), encoded by WP_017106898.1. Included by getKEGGModelForOrganism (using HMMs)
- NAD+ + 5,6-Dihydrouracil <-> NADH + H+ + Uracil in the unknownCompartment1. 5,6-dihydrouracil:NAD+ oxidoreductase, encoded by WP_102295275.1 or WP_009848402.1. Included by getKEGGModelForOrganism (using HMMs)
- 2-Oxoglutarate + L-Valine <-> L-Glutamate + 3-Methyl-2-oxobutanoic acid in the unknownCompartment1. L-Valine:2-oxoglutarate aminotransferase, encoded by WP_017107538.1. Included by getKEGGModelForOrganism (using HMMs)
- H2O + 3-Methyl-2-oxobutanoic acid + 5,10-Methylenetetrahydrofolate <-> Tetrahydrofolate + 2-Dehydropantoate in the unknownCompartment1. 5,10-Methylenetetrahydrofolate:3-methyl-2-oxobutanoate hydroxymethyltransferase, encoded by WP_102299651.1. Included by getKEGGModelForOrganism (using HMMs)
- (R)-2,3-Dihydroxy-3-methylbutanoate <-> H2O + 3-Methyl-2-oxobutanoic acid in the unknownCompartment1. (R)-2,3-Dihydroxy-3-methylbutanoate hydro-lyase, encoded by WP_054548317.1. Included by getKEGGModelForOrganism (using HMMs)
- H2O + Dephospho-CoA <-> AMP + Pantetheine 4'-phosphate in the unknownCompartment1. Dephospho-CoA nucleotidohydrolase, encoded by WP_102299448.1. Included by getKEGGModelForOrganism (using HMMs)
- H2O + Acyl-carrier protein <-> Pantetheine 4'-phosphate + Apo-[acyl-carrier-protein] in the unknownCompartment1. [Acyl-carrier-protein] 4'-pantetheine-phosphohydrolase, encoded by WP_102299336.1. Included by getKEGGModelForOrganism (using HMMs)
- (R)-4'-Phosphopantothenoyl-L-cysteine <-> CO2 + Pantetheine 4'-phosphate in the unknownCompartment1. N-[(R)-4'-Phosphopantothenoyl]-L-cysteine carboxy-lyase, encoded by WP_102295327.1. Included by getKEGGModelForOrganism (using HMMs)
- CoA + Apo-[acyl-carrier-protein] <-> Adenosine 3',5'-bisphosphate + Acyl-carrier protein in the unknownCompartment1. CoA:apo-[acyl-carrier-protein] pantetheinephosphotransferase, encoded by WP_017108146.1 or WP_102296724.1. Included by getKEGGModelForOrganism (using HMMs)
- CTP + L-Cysteine + D-4'-Phosphopantothenate <-> Diphosphate + CMP + (R)-4'-Phosphopantothenoyl-L-cysteine in the unknownCompartment1. (R)-4'-phosphopantothenate:L-cysteine ligase, encoded by WP_102295327.1. Included by getKEGGModelForOrganism (using HMMs)
- NADPH + H+ + (S)-2-Acetolactate -> NADP+ + (R)-2,3-Dihydroxy-3-methylbutanoate in the unknownCompartment1. (R)-2,3-dihydroxy-3-methylbutanoate:NADP+ oxidoreductase (isomerizing), encoded by WP_017105790.1. Included by getKEGGModelForOrganism (using HMMs)

Genes: WP_065110801.1, WP_065105564.1, WP_102281292.1, WP_008219984.1, WP_198592804.1, WP_102298864.1, WP_102336576.1, WP_102296976.1, WP_102298609.1, WP_102300153.1, WP_102300352.1, WP_102296964.1, WP_102295275.1, WP_009848402.1, WP_017107538.1, WP_102299651.1, WP_102299336.1, WP_017108146.1, WP_102296724.1, WP_017106898.1, WP_102299448.1, WP_102295327.1, WP_017105790.1, WP_054548317.1